A KEGG organism pathway
Organism: Candidatus Nitrospira kreftii (Prokaryotes > Bacteria > Nitrospirota > Nitrospira)
Derived from the reference map by orthology, which does not show that the pathway is active here.

Reaction sequence 1
(1) Ammonia => Hydroxylamine. Ammonia + Oxygen + Ubiquinol <=> Hydroxylamine + H2O + Ubiquinone (R00148, EC 1.14.99.39). Catalysed by methane/ammonia monooxygenase subunit B: Nkreftii_003171; methane/ammonia monooxygenase subunit C: Nkreftii_001183, Nkreftii_001311, Nkreftii_003169, Nkreftii_003612, Nkreftii_004054.
(2) Hydroxylamine => Nitrite. Hydroxylamine + H2O + 4 Ferricytochrome c <=> Nitrite + 4 Ferrocytochrome c + 5 H+ (R10164, EC 1.7.2.6). Catalysed by hydroxylamine dehydrogenase: Nkreftii_001662, Nkreftii_003177.
(3) Nitrite => Nitrate. Nitrite + Acceptor + H2O <=> Nitrate + Reduced acceptor (R00798, EC 1.7.99.-). Catalysed by nitrate reductase / nitrite oxidoreductase, alpha subunit: Nkreftii_003127, Nkreftii_003990; nitrate reductase / nitrite oxidoreductase, beta subunit: Nkreftii_003128, Nkreftii_003989.

Further reactions
  Nitrite => Nitric oxide. Nitric oxide + H2O + Ferricytochrome c <=> Nitrite + Ferrocytochrome c + H+ (R00783, EC 1.7.2.1). Catalysed by nitrite reductase (NO-forming): Nkreftii_001523.
  Nitrite => Nitric oxide. Nitric oxide + H2O + Oxidized azurin <=> Nitrite + Reduced azurin + H+ (R00785, EC 1.7.2.1). Catalysed by nitrite reductase (NO-forming): Nkreftii_001523.
  Nitric oxide => Nitrous oxide. 2 Nitric oxide + 2 Ferrocytochrome c + 2 H+ <=> Nitrous oxide + 2 Ferricytochrome c + H2O (R00294, EC 1.7.2.5). Catalysed by nitric oxide reductase subunit C: Nkreftii_003229.
  Nitrate => Nitrite. Nitrate + Hydroquinone <=> Nitrite + Quinone + H2O (R09497, EC 1.7.5.1). Catalysed by nitrate reductase / nitrite oxidoreductase, alpha subunit: Nkreftii_003127, Nkreftii_003990; nitrate reductase / nitrite oxidoreductase, beta subunit: Nkreftii_003128, Nkreftii_003989.
  Nitrite => Ammonia. Ammonia + 2 H2O + 6 Ferricytochrome c <=> Nitrite + 6 Ferrocytochrome c + 6 H+ (R05712, EC 1.7.2.2). Catalysed by cytochrome c nitrite reductase small subunit: Nkreftii_002915.

This pathway is Nitrogen cycle - Candidatus Nitrospira kreftii.
KEGG pathway nkf01310
Class: Pathway map

Modules complete in this genome
  Nitrification, ammonia => nitrite (M00528)
  Complete nitrification, comammox, ammonia => nitrite => nitrate (M00804)
